82135.84 (emmamglass/bacterialvaginosis_interactions), a genome-scale metabolic model of Fannyhessea vaginae: subsystems with one or two reactions
The model file names no subsystems; reactions are grouped by the subsystem or pathway that their identifiers have in BiGG, VMH, KEGG or MetaCyc, so a group may be only a fragment of its pathway.
Identifiers like ssa:SSA_0049 are KEGG genes, often of other species, which seem to stand in for this genome's matching genes.

glycerol degradation V
1. Phosphoenolpyruvate:glycerone phosphotransferase (rxn00745_c), EC 2.7.1.121
   Phosphoenolpyruvate + Glycerone => Pyruvate + Glycerone-phosphate  (cytosol)
   Genes: ssa:SSA_0049 or mts:MTES_0397 or lkl:DKL58_05225 or bme:BMEI0398 or spv:SPH_1291

Styrene degradation
1. Acrylamidase (rxn38278_c), EC 3.5.1.4
   Acrylamide + H2O => Acrylate + NH3  (cytosol)
   Genes: lagg:B0E33_10030

citrate lyase activation
1. Atp:3'-Dephospho-Coa 5-Triphosphoribosyltransferase (rxn09320_c), EC 2.4.2.52, 2.7.8.25
   ATP + Dephospho-CoA <=> 2'-(5''-triphosphoribosyl)-3'-dephospho-CoA + Adenine  (cytosol)
   Genes: auh:AWM75_07060

Sulfur metabolism
1. alkanesulfonate, reduced-FMN:oxygen oxidoreductase (rxn07204_c), EC 1.14.14.5
   Alkanesulfonate + O2 + FMNH2 <=> FMN + Sulfite + RCHO + H2O  (cytosol)
   Genes: pam:PANA_1376
2. 3'-Phospho-5'-Adenylyl Sulfate 3'-Phosphohydrolase (rxn33222_c), EC 3.1.3.7
   H2O + 3-phosphoadenylylsulfate => Phosphate + APS  (cytosol)
   Genes: ols:Olsu_1001

Steroid hormone biosynthesis
1. Estrone 3-sulfate sulfohydrolase (rxn02798_c), EC 3.1.6.1, 3.1.6.2
   Estrone 3-sulfate + H2O => Estrone + Sulfate + H+  (cytosol)
   Genes: vir:X953_15095

superpathway of seleno-compound metabolism
1. O3-Acetyl-L-serine acetate-lyase (adding hydrogen sulfide) (rxn35480_c), EC 2.5.1.47
   O-Acetyl-L-serine + Selenide <=> Selenocysteine + Acetate  (cytosol)
   Genes: gvh:HMPREF9231_0553

Citrate cycle (TCA cycle)
1. Complex_II (rxn30643_c), EC 1.3.5.1
   Succinate + Q <=> QH2 + Fumarate  (cytosol)
   Genes: ace:Acel_1865 or lpg:BB562_15910

molybdenum cofactor biosynthesis
1. Adenylyl-Molybdopterin:Molybdate Molybdate Transferase (Amp-Forming) (rxn16583_c), EC 2.10.1.1
   Molybdate + 5'-O-{[({[(5aR,8R,9aR)-2-amino-4-oxo-6-sulfanyl-7-sulfido-3,5,5a,8,9a,10-hexahydro-4H-pyrano[3,2-g]pteridin-8-yl]methoxy}phosphinato)oxy]phosphinato}adenosine + H+ <=> Mo-molybdopterin + H2O + AMP  (cytosol)
   Genes: aai:AARI_04680 or iva:Isova_2221

Nitrogen metabolism
1. ATP:carbamate phosphotransferase (rxn01016_c), EC 2.7.2.2
   Carbamate + ATP <=> ADP + Carbamoylphosphate  (cytosol)
   Genes: asg:FB03_04675 or haxi:HAALTHF_04080n
2. reduced ferredoxin:dinitrogen oxidoreductase (ATP-hydrolysing) (rxn06874_c), EC 1.18.6.1
   N2 + 16 H2O + 16 ATP + 8 Reducedferredoxin <=> H2 + 16 ADP + 16 Phosphate + 2 NH3 + 6 H+ + 8 Oxidizedferredoxin  (cytosol)
   Genes: mig:Metig_1419

Caprolactam degradation
1. N-cyclohexylformamide hydro-lyase (rxn04023_c), EC 4.2.1.103
   N-Cyclohexylformamide + H+ <=> Cyclohexyl isocyanide + H2O  (cytosol)
   Genes: mbak:MSBR3_0253

N-Glycan biosynthesis
1. GDPmannose:dolichyl-phosphate O-beta-D-mannosyltransferase (rxn05918_c), EC 2.4.1.83
   Dolichyl phosphate + H+ + GDP-mannose <=> Dolichyl phosphate D-mannose + GDP  (cytosol)
   Genes: smon:AWR27_12890 or mew:MSWAN_1521 or pact:CA264_01570

enterobacterial common antigen biosynthesis
1. Udp-N-Acetyl-D-Glucosamine:Undecaprenyl-Phosphate N-Acetyl-D-Glucosamine Phosphotransferase (rxn08040_c), EC 2.7.8.33
   UDP-N-acetylglucosamine + Undecaprenylphosphate <=> Undecaprenyl diphospho N-acetyl-glucosamine + UMP  (cytosol)
   Genes: ols:Olsu_0744

Biotin metabolism
1. Biotin:CoA ligase (AMP-forming) (rxn00792_c), EC 6.2.1.11, 6.3.4.10, 6.3.4.11
   BIOT + ATP => Biotinyl-5-AMP + PPi  (cytosol)
   Genes: caer:CSV91_07980
2. Biotinyl-5'-AMP:apo-[carboxylase] ligase (AMP-forming) (rxn06864_c), EC 6.3.4.10, 6.3.4.11, 6.3.4.15
   Apo-[carboxylase] + Biotinyl-5-AMP <=> Holo-[carboxylase] + AMP + 2 H+  (cytosol)
   Genes: caer:CSV91_07980

Biosynthesis of ansamycins
1. 1-deoxy-1-imino-D-erythrose 4-phosphate synthase (rxn38499_c), EC 2.2.1.1
   Aminofructose 6-phosphate + ribose-5-phosphate <=> Iminoerythrose 4-phosphate + Sedoheptulose7-phosphate  (cytosol)
   Genes: apv:Apar_0129 or ols:Olsu_0057 or ols:Olsu_0058

Valine, leucine and isoleucine biosynthesis
1. Valine--Pyruvate Aminotransferase (rxn29946_c), EC 2.6.1.66
   Pyruvate + L-Valine <=> L-Alanine + 3-Methyl-2-oxobutanoate  (cytosol)
   Genes: gva:HMPREF0424_1311

Benzoate degradation
1. 4-oxalocrotonate tautomerase (rxn02788_c), EC 5.3.2.-, 5.3.2.6
   2-Hydroxymuconate <=> 4-Oxalocrotonate  (cytosol)
   Genes: acg:AWM71_03685

Xylene degradation
1. 2-Hydroxy-5-Methyl-Cis,Cis-Muconate 2-Oxo-5-Methyl-Cis-Muconate Isomerase (rxn03690_c), EC 5.3.2.-
   2-Hydroxy-5-methyl-cis,cis-muconate <=> 2-Oxo-5-methyl-cis-muconate  (cytosol)
   Genes: acg:AWM71_03685

Fatty Acid Degradation
1. primary_alcohol:NAD+ oxidoreductase (rxn05871_c), EC 1.1.1.1, 1.1.1.71
   1-Alcohol + NAD <=> NADH + H+ + RCHO  (cytosol)
   Genes: ols:Olsu_0802
2. Aldehyde:NAD+ oxidoreductase (rxn15053_c), EC 1.2.1.3, 1.2.1.5
   H2O + NAD + RCHO <=> Fatty acid + NADH + 2 H+  (cytosol)
   Genes: cbac:JI75_06690

Limonene and pinene degradation
1. Aldehyde:NAD+ oxidoreductase (rxn04234_c), EC 1.2.1.3
   Perillaldehyde + H2O + NAD <=> Perillic acid + NADH + 2 H+  (cytosol)
   Genes: cbac:JI75_06690

Butirosin and neomycin biosynthesis
1. FMNH2:NAD+ oxidoreductase (rxn03974_c), EC 1.5.1.-, 1.5.1.29, 1.5.1.39
   NAD + FMNH2 <=> NADH + FMN + H+  (cytosol)
   Genes: nox:C5F49_05390
2. FMN reductase (rxn13939_c), EC 1.5.1.-, 1.5.1.29, 1.5.1.38
   NADPH + FMN + H+ <=> NADP + FMNH2  (cytosol)
   Genes: nox:C5F49_05390

Naphthalene degradation
1. Alcohol:Nad+ Oxidoreductase (rxn31891_c), EC 1.1.1.1
   (2-Naphthyl)methanol + NAD <=> 2-Naphthaldehyde + NADH + H+  (cytosol)
   Genes: ols:Olsu_0802
2. 1-Hydroxymethylnaphthalene:Nad+ Oxidoreductase (rxn04726_c), EC 1.1.1.1
   1-Naphthalenemethanol + NAD <=> 1-Naphthaldehyde + NADH + H+  (cytosol)
   Genes: ols:Olsu_0802

Tyrosine metabolism
1. 3,4-Dihydroxyphenylglycolaldehyde Reductase (rxn38318_c), EC 1.1.1.1
   3,4-Dihydroxymandelaldehyde + NADH + H+ <=> 3,4-Dihydroxyphenylethyleneglycol + NAD  (cytosol)
   Genes: ols:Olsu_0802

Butanoate metabolism
1. butanal dehydrogenase (rxn34627_c), EC 1.2.1.10, 1.2.1.57, 1.2.1.87
   Butanal + NAD + CoA <=> Butyryl-CoA + NADH + H+  (cytosol)
   Genes: ols:Olsu_0802

nitrogen fixation II (flavodoxin)
1. Reduced Flavodoxin:Dinitrogen Oxidoreductase (Atp-Hydrolysing) (rxn20288_c), EC 1.19.6.1
   6 Reduced-flavodoxins + H2O + ATP + 7 H+ + N2 <=> 6 Oxidized-flavodoxins + ADP + Phosphate + 2 NH3  (cytosol)

poly(ribitol phosphate) wall teichoic acid biosynthesis I (B. subtilis)
1. Udp-N-Acetyl-D-Mannosamine:N-Acetyl-Beta-D-Glucosaminyldiphosphoundecaprenol Beta-1,4-N-Acetylmannosaminyltransferase (rxn03852_c), EC 2.4.1.187
   UDP-N-acetyl-D-mannosamine + Undecaprenyl diphospho N-acetyl-glucosamine <=> N-Acetyl-beta-D-mannosaminyl-1,4-N-acetyl-D- glucosaminyldiphosphoundecaprenol + UDP  (cytosol)

phosphopantothenate biosynthesis III (archaebacteria)
1. rxn46480_c, EC 2.1.2.11
   H2O + 3-Methyl-2-oxobutanoate + 5,10-Methylenetetrahydromethanopterin <=> 2-Dehydropantoate + H4MPT  (cytosol)

Biosynthesis of unsaturated fatty acids
1. Stearoyl-Coa Hydrolase (rxn08444_c), EC 3.1.2.2
   strcoa + H2O => ocdca + CoA + H+  (cytosol)

superpathway of ergosterol biosynthesis I
1. squalene synthase (rxn23431_c), EC 2.5.1.21
   NADH-P-OR-NOP + 2 Farnesyldiphosphate <=> Supraene + NAD(P)+ + 2 PPi + H+  (cytosol)

L-proline biosynthesis II (from arginine)
1. L-Citrulline N5-carbamoyldihydrolase (rxn00465_c), EC 3.5.1.20
   H2O + 2 H+ + Citrulline <=> CO2 + NH3 + Ornithine  (cytosol)

pyoverdine I biosynthesis
1. rxn42091_c
   2 L-Threonine + L-2,4-Diaminobutyrate + 2 N5-formyl-N5-hydroxy-L-ornithine + 11 ATP + L-Glutamate + L-Lysine + L-Arginine + 2 L-Serine + L-Tyrosine <=> ferribactin + H2O + 11 PPi + 11 AMP + 22 H+  (cytosol)
2. RXN-11126 (rxn21417_c)
   2 N5-formyl-N5-hydroxy-L-ornithine + L-Glutamate + L-Lysine + L-Arginine + 2 L-Serine + L-Tyrosine + 2 L-Threonine + L-2,4-Diaminobutyrate <=> ferribactin + 12 H2O  (cytosol)

pyrimidine deoxyribonucleotides de novo biosynthesis II
1. RXN0-723 (rxn26471_c)
   CTP + 2 H+ + Reduced-flavodoxins <=> H2O + dCTP + Oxidized-flavodoxins  (cytosol)

Carotenoid biosynthesis
1. 4,4'-Diapophytoene:Fad Oxidoreductase (rxn39847_c), EC 1.3.8.o
   3 FADH2 + 4,4'-Diaponeurosporene => Dehydrosqualene + 3 FAD  (cytosol)
2. 4,4'-Diapophytoene:Fad Oxidoreductase (rxn07468_c), EC 1.3.8.2
   Dehydrosqualene => 4,4'-Diaponeurosporene + 6 H+  (cytosol)

hypotaurine degradation
1. rxn42436_c, EC 2.6.1.77
   Pyruvate + Hypotaurine <=> 2-sulfinoacetaldehyde + L-Alanine  (cytosol)
2. rxn44232_c
   2-sulfinoacetaldehyde + H2O <=> Acetaldehyde + Sulfite  (cytosol)

nitrite-dependent anaerobic methane oxidation
1. R09996 (rxn16842_c)
   2 NO <=> O2 + N2  (cytosol)

C4 photosynthetic carbon assimilation cycle, NAD-ME type
1. L-aspartate transport via diffusion (extracellular to periplasm) (rxn08170_c)
   L-Aspartate [extracellular] <=> L-Aspartate [cytosol]

iron reduction and absorption
1. RXN-9458.ce (rxn25583_c)
   2 Fe2+ [extracellular] <=> 2 Fe2+ [cytosol]